One subsystem of 657316.3 (emmamglass/PATHGENN), a genome-scale metabolic model of Megamonas hypermegale ART12/1: 32 reactions and 15 genes.
The model file names no subsystems; reactions are grouped by the subsystem or pathway that their identifiers have in BiGG, VMH, KEGG or MetaCyc, so a group may be only a fragment of its pathway.
Gene identifiers with a prefix, such as mhg:MHY_17430, appear to be sequence matches in KEGG and can belong to other species.

- Palmitate + ATP + CoA => AMP + Palmitoyl-CoA + PPi + H+ in the cytosol. Acyl-Coenzyme A Ligase (EC 6.2.1.3), encoded by mhg:MHY_17430 or pchi:PC41400_07750 or cdy:F3K33_18190.
- Butyryl-ACP + NAD <=> But-2-enoyl-[acyl-carrier protein] + NADH + 2 H+ in the cytosol. 2enoyl-acp reductase (c4:0) (EC 1.3.1.9, 2.3.1.86), encoded by mhg:MHY_09170 or mfun:GXM21_06295 or mhg:MHY_17630 or mhg:MHY_24090.
- (R)-3-Hydroxybutanoyl-[acyl-carrier protein] <=> H2O + But-2-enoyl-[acyl-carrier protein] in the cytosol. Crotonoyl-[Acyl-Carrier-Protein] Hydratase (EC 4.2.1.58), encoded by mhg:MHY_00610.
- Myristoyl-ACP + NAD <=> (2E)-Tetradecenoyl-[acp] + NADH + 2 H+ in the cytosol. C-acyltransferase(decarboxylating, oxoacyl- and enoyl-reducing) (EC 1.3.1.9, 2.3.1.86), encoded by mhg:MHY_09170 or mfun:GXM21_06295 or mhg:MHY_17630 or mhg:MHY_24090.
- HMA <=> H2O + (2E)-Tetradecenoyl-[acp] in the cytosol. Fatty-Acid Synthase (EC 2.3.1.85, 2.3.1.86, 4.2.1.59), encoded by mhg:MHY_00610.
- Dodecanoyl-ACP + NAD <=> (2E)-Dodecenoyl-[acp] + NADH + 2 H+ in the cytosol. Trans Dodec-2-Enoyl-[Acp] Reductase (EC 1.3.1.9, 2.3.1.86), encoded by mhg:MHY_09170 or mfun:GXM21_06295 or mhg:MHY_17630 or mhg:MHY_24090.
- D-3-Hydroxydodecanoyl-[acp] <=> H2O + (2E)-Dodecenoyl-[acp] in the cytosol. Fatty-Acid Synthase (EC 2.3.1.85, 2.3.1.86, 4.2.1.58), encoded by mhg:MHY_00610.
- hexadecanoyl-acp + NAD <=> (2E)-Hexadecenoyl-[acp] + NADH + H+ in the cytosol. 2enoyl-acp reductase (c16:0) (EC 1.3.1.9, 2.3.1.86), encoded by mhg:MHY_09170 or mfun:GXM21_06295 or mhg:MHY_17630 or mhg:MHY_24090.
- R-3-hydroxypalmitoyl-acyl-carrierprotein- + 2 H+ <=> H2O + (2E)-Hexadecenoyl-[acp] in the cytosol. Fatty-Acid Synthase (EC 2.3.1.85, 2.3.1.86, 4.2.1.61), encoded by mhg:MHY_00610.
- Octanoyl-ACP + NAD <=> (2E)-Octenoyl-[acp] + NADH + H+ in the cytosol. Trans Oct-2-Enoyl-[Acp] Reductase (EC 1.3.1.9, 2.3.1.86), encoded by mhg:MHY_09170 or mfun:GXM21_06295 or mhg:MHY_17630 or mhg:MHY_24090.
- (R)-3-Hydroxyoctanoyl-[acyl-carrier protein] <=> H2O + (2E)-Octenoyl-[acp] in the cytosol. Fatty-Acid Synthase (EC 2.3.1.85, 2.3.1.86, 4.2.1.58), encoded by mhg:MHY_00610.
- Decanoyl-ACP + NAD <=> (2E)-Decenoyl-[acp] + NADH + 2 H+ in the cytosol. 2enoyl-acp reductase (c10:0) (EC 1.3.1.9, 2.3.1.86), encoded by mhg:MHY_09170 or mfun:GXM21_06295 or mhg:MHY_17630 or mhg:MHY_24090.
- (R)-3-Hydroxydecanoyl-[acyl-carrier protein] <=> H2O + H+ + (2E)-Decenoyl-[acp] in the cytosol. Fatty-Acid Synthase (EC 2.3.1.85, 2.3.1.86, 4.2.1.58), encoded by mhg:MHY_00610.
- Hexanoyl-ACP + NAD <=> (2E)-Hexenoyl-[acp] + NADH + H+ in the cytosol. Trans Hex-2-Enoyl-[Acp]-Reductase (EC 1.3.1.9, 2.3.1.86), encoded by mhg:MHY_09170 or mfun:GXM21_06295 or mhg:MHY_17630 or mhg:MHY_24090.
- D-3-Hydroxyhexanoyl-[acp] <=> H2O + (2E)-Hexenoyl-[acp] in the cytosol. Fatty-Acid Synthase (EC 2.3.1.85, 2.3.1.86, 4.2.1.58), encoded by mhg:MHY_00610.
- NADP + 2 H+ + R-3-hydroxypalmitoyl-acyl-carrierprotein- <=> 3-oxohexadecanoyl-acp + NADPH in the cytosol. (3R)-3-Hydroxypalmitoyl-[acyl-carrier-protein]:NADP+ oxidoreductase (EC 1.1.1.100, 2.3.1.85, 2.3.1.86), encoded by dwd:DSCW_59070 or dtn:DTL3_0528 or mhg:MHY_17600.
- Myristoyl-ACP + Malonyl-acyl-carrierprotein- <=> CO2 + 3-oxohexadecanoyl-acp + ACP in the cytosol. 3-oxoacyl-[acyl-carrier-protein] synthase (EC 2.3.1.179, 2.3.1.180, 2.3.1.41), encoded by mfun:GXM21_03115.
- H+ + Malonyl-CoA + ACP <=> Malonyl-acyl-carrierprotein- + CoA in the cytosol. FabD (EC 2.3.1.39, 2.3.1.85, 2.3.1.86), encoded by mhg:MHY_17620 or mfun:GXM21_03095.
- Butyryl-ACP + Malonyl-acyl-carrierprotein- <=> CO2 + 3-Oxohexanoyl-[acp] + ACP in the cytosol. 3-oxo-hexanoyl-[acyl-carrier protein] synthase (EC 2.3.1.179, 2.3.1.180, 2.3.1.41), encoded by mfun:GXM21_03115.
- NADP + D-3-Hydroxyhexanoyl-[acp] <=> 3-Oxohexanoyl-[acp] + NADPH in the cytosol. 3-Hydroxyhexanoyl-[Acyl-Carrier Protein] Reductase (EC 1.1.1.100, 2.3.1.85, 2.3.1.86), encoded by dwd:DSCW_59070 or dtn:DTL3_0528 or mhg:MHY_17600.
- Octanoyl-ACP + Malonyl-acyl-carrierprotein- <=> CO2 + 3-oxodecanoyl-acp + ACP in the cytosol. 3-oxo-decanoyl-[acyl-carrier protein] synthase (EC 2.3.1.179, 2.3.1.180, 2.3.1.41), encoded by mfun:GXM21_03115.
- NADP + (R)-3-Hydroxydecanoyl-[acyl-carrier protein] <=> 3-oxodecanoyl-acp + NADPH + H+ in the cytosol. (3R)-3-Hydroxydecanoyl-[acyl-carrier-protein]:NADP+ oxidoreductase (EC 1.1.1.100, 2.3.1.85, 2.3.1.86), encoded by dwd:DSCW_59070 or dtn:DTL3_0528 or mhg:MHY_17600.
- Dodecanoyl-ACP + Malonyl-acyl-carrierprotein- <=> CO2 + 3-oxotetradecanoyl-acp + ACP in the cytosol. Beta-Ketoacyl-Acp Synthetase (EC 2.3.1.179, 2.3.1.180, 2.3.1.41), encoded by mfun:GXM21_03115.
- NADP + HMA <=> 3-oxotetradecanoyl-acp + NADPH in the cytosol. 3-Oxo-Meristoyl-[Acyl-Carrier Protein] Reductase (EC 1.1.1.100, 2.3.1.85, 2.3.1.86), encoded by dwd:DSCW_59070 or dtn:DTL3_0528 or mhg:MHY_17600.
- H+ + Hexanoyl-ACP + Malonyl-acyl-carrierprotein- <=> CO2 + 3-oxooctanoyl-acp + ACP in the cytosol. 3-oxo-octanoyl-[acyl-carrier protein] synthase (EC 2.3.1.179, 2.3.1.180, 2.3.1.41), encoded by mfun:GXM21_03115.
- NADP + (R)-3-Hydroxyoctanoyl-[acyl-carrier protein] <=> 3-oxooctanoyl-acp + NADPH + H+ in the cytosol. (3R)-3-Hydroxyoctanoyl-[acyl-carrier-protein]:NADP+ oxidoreductase (EC 1.1.1.100, 2.3.1.85, 2.3.1.86), encoded by dwd:DSCW_59070 or dtn:DTL3_0528 or mhg:MHY_17600.
- Acetyl-ACP + Malonyl-acyl-carrierprotein- <=> CO2 + Acetoacetyl-ACP + ACP in the cytosol. Acetoacetyl-[Acyl-Carrier Protein] Synthase (EC 2.3.1.179, 2.3.1.180, 2.3.1.41), encoded by mfun:GXM21_03115.
- NADP + (R)-3-Hydroxybutanoyl-[acyl-carrier protein] <=> Acetoacetyl-ACP + NADPH in the cytosol. (3R)-3-Hydroxybutanoyl-[acyl-carrier protein]:NADP+ oxidoreductase (EC 1.1.1.100, 2.3.1.85, 2.3.1.86), encoded by dwd:DSCW_59070 or dtn:DTL3_0528 or mhg:MHY_17600.
- Decanoyl-ACP + Malonyl-acyl-carrierprotein- <=> CO2 + 3-oxododecanoyl-acp + ACP in the cytosol. 3-oxo-dodecanoyl-[acyl-carrier protein] synthase (EC 2.3.1.179, 2.3.1.180, 2.3.1.41), encoded by mfun:GXM21_03115.
- NADP + D-3-Hydroxydodecanoyl-[acp] <=> 3-oxododecanoyl-acp + NADPH in the cytosol. 3-Oxo-Dodecanoyl-[Acyl-Carrier Protein] Reductase (EC 1.1.1.100, 2.3.1.85, 2.3.1.86), encoded by dwd:DSCW_59070 or dtn:DTL3_0528 or mhg:MHY_17600.
- H+ + hexadecanoyl-acp + Malonyl-acyl-carrierprotein- <=> 3-Oxostearoyl-[acp] + CO2 + ACP in the cytosol. 3-Oxoacyl-[Acyl-Carrier-Protein] Synthase Homolog (EC 2.3.1.-, 2.3.1.179, 2.3.1.41), encoded by mfun:GXM21_03115.
- ATP + Acetyl-CoA + H2CO3 => ADP + Phosphate + H+ + Malonyl-CoA in the cytosol. ACCOACr (EC 6.4.1.2), encoded by mhg:MHY_06030.

Subsystem: Fatty acid biosynthesis